# Biosynthesis of secondary metabolites - Pseudoduganella lutea (part 1 of 2)
KEGG pathway plue01110
Organism: Pseudoduganella lutea (Prokaryotes > Bacteria > Betaproteobacteria > Pseudoduganella)
Derived from the reference map by orthology, which does not show that the pathway is active here.
Only part of this genome's gene assignments is listed here.
Class: Pathway map

[Histidine biosynthesis, PRPP => histidine (module M00026, complete in this genome)]
(1) 5-Phospho-alpha-D-ribose 1-diphosphate <=> 1-(5-Phospho-D-ribosyl)-ATP. Reaction R01071.
(2) 1-(5-Phospho-D-ribosyl)-ATP <=> Phosphoribosyl-AMP. Reaction R04035.
(3) Phosphoribosyl-AMP <=> 5-(5-Phospho-D-ribosylaminoformimino)-1-(5-phosphoribosyl)-imidazole-4-carboxamide. Phosphoribosyl-AMP + H2O <=> 5-(5-Phospho-D-ribosylaminoformimino)-1-(5-phosphoribosyl)-imidazole-4-carboxamide (R04037, EC 3.5.4.19). Catalysed by phosphoribosyl-AMP cyclohydrolase: hisI (EWM63_14000).
(4) 5-(5-Phospho-D-ribosylaminoformimino)-1-(5-phosphoribosyl)-imidazole-4-carboxamide <=> N-(5'-Phospho-D-1'-ribulosylformimino)-5-amino-1-(5''-phospho-D-ribosyl)-4-imidazolecarboxamide (R04640, EC 5.3.1.16). Catalysed by phosphoribosylformimino-5-aminoimidazole carboxamide ribotide isomerase: hisA (EWM63_13990).
(5) N-(5'-Phospho-D-1'-ribulosylformimino)-5-amino-1-(5''-phospho-D-ribosyl)-4-imidazolecarboxamide <=> D-erythro-1-(Imidazol-4-yl)glycerol 3-phosphate. N-(5'-Phospho-D-1'-ribulosylformimino)-5-amino-1-(5''-phospho-D-ribosyl)-4-imidazolecarboxamide + L-Glutamine <=> D-erythro-1-(Imidazol-4-yl)glycerol 3-phosphate + 1-(5'-Phosphoribosyl)-5-amino-4-imidazolecarboxamide + L-Glutamate (R04558, EC 4.3.2.10). Catalysed by imidazole glycerol-phosphate synthase subunit HisF: hisF (EWM63_13995); imidazole glycerol-phosphate synthase subunit HisH: hisH (EWM63_13985).
(6) D-erythro-1-(Imidazol-4-yl)glycerol 3-phosphate <=> 3-(Imidazol-4-yl)-2-oxopropyl phosphate. D-erythro-1-(Imidazol-4-yl)glycerol 3-phosphate <=> 3-(Imidazol-4-yl)-2-oxopropyl phosphate + H2O (R03457, EC 4.2.1.19). Catalysed by imidazoleglycerol-phosphate dehydratase: hisB (EWM63_13980).
(7) 3-(Imidazol-4-yl)-2-oxopropyl phosphate <=> L-Histidinol phosphate. Reaction R03243.
(8) L-Histidinol phosphate <=> L-Histidinol. L-Histidinol phosphate + H2O <=> L-Histidinol + Orthophosphate (R03013, EC 3.1.3.15). Catalysed by histidinol-phosphatase: hisN (EWM63_22870).
(9) L-Histidinol <=> L-Histidinal. L-Histidinol + NAD+ <=> L-Histidinal + NADH + H+ (R03012, EC 1.1.1.23). Catalysed by histidinol dehydrogenase: hisD (EWM63_13965).
(10) L-Histidinal <=> L-Histidine. L-Histidinal + H2O + NAD+ <=> L-Histidine + NADH + H+ (R01163, EC 1.1.1.23). Catalysed by histidinol dehydrogenase: hisD.

[Valine/isoleucine biosynthesis, pyruvate => valine / 2-oxobutanoate => isoleucine (module M00019, complete in this genome)]
(1) Pyruvate <=> (S)-2-Acetolactate. (S)-2-Acetolactate + CO2 <=> 2 Pyruvate (R00226, EC 2.2.1.6). Catalysed by acetolactate synthase I/II/III large subunit: EWM63_21040; acetolactate synthase I/III small subunit: ilvN (EWM63_21045).
(2) (S)-2-Acetolactate <=> 3-Hydroxy-3-methyl-2-oxobutanoic acid (R05071, EC 1.1.1.86). Catalysed by ketol-acid reductoisomerase: ilvC (EWM63_21050).
(3) 3-Hydroxy-3-methyl-2-oxobutanoic acid <=> (R)-2,3-Dihydroxy-3-methylbutanoate. (R)-2,3-Dihydroxy-3-methylbutanoate + NADP+ <=> 3-Hydroxy-3-methyl-2-oxobutanoic acid + NADPH + H+ (R04440, EC 1.1.1.86). Catalysed by ketol-acid reductoisomerase: ilvC.
- Alternative to steps 2-3: (S)-2-Acetolactate => (R)-2,3-Dihydroxy-3-methylbutanoate. (R)-2,3-Dihydroxy-3-methylbutanoate + NADP+ <=> (S)-2-Acetolactate + NADPH + H+ (R04439, EC 1.1.1.86). Catalysed by ketol-acid reductoisomerase: ilvC.
(4) (R)-2,3-Dihydroxy-3-methylbutanoate <=> 3-Methyl-2-oxobutanoic acid. Reaction R04441.
(5) 3-Methyl-2-oxobutanoic acid <=> L-Valine. Reaction R01214.
(6) New starting compound: 2-Oxobutanoate <=> (S)-2-Aceto-2-hydroxybutanoate. Pyruvate + 2-Oxobutanoate <=> (S)-2-Aceto-2-hydroxybutanoate + CO2 (R08648, EC 2.2.1.6). Catalysed by acetolactate synthase I/II/III large subunit: EWM63_21040; acetolactate synthase I/III small subunit: ilvN.
(7) (S)-2-Aceto-2-hydroxybutanoate <=> (R)-3-Hydroxy-3-methyl-2-oxopentanoate (R05069, EC 1.1.1.86). Catalysed by ketol-acid reductoisomerase: ilvC.
(8) (R)-3-Hydroxy-3-methyl-2-oxopentanoate <=> (R)-2,3-Dihydroxy-3-methylpentanoate. (R)-2,3-Dihydroxy-3-methylpentanoate + NADP+ <=> (R)-3-Hydroxy-3-methyl-2-oxopentanoate + NADPH + H+ (R05068, EC 1.1.1.86). Catalysed by ketol-acid reductoisomerase: ilvC.
(9) (R)-2,3-Dihydroxy-3-methylpentanoate <=> (S)-3-Methyl-2-oxopentanoic acid. Reaction R05070.
(10) (S)-3-Methyl-2-oxopentanoic acid <=> L-Isoleucine. Reaction R02199.

[Glyoxylate cycle (module M00012, complete in this genome)]
(1) Acetyl-CoA + Oxaloacetate <=> Citrate. Citrate + CoA <=> Acetyl-CoA + H2O + Oxaloacetate (R00351, EC 2.3.3.5). Catalysed by 2-methylcitrate synthase: EWM63_05425.
(2) Citrate <=> cis-Aconitate. Citrate <=> cis-Aconitate + H2O (R01325, EC 4.2.1.3). Catalysed by aconitate hydratase A / 2-methylisocitrate dehydratase: acnA (EWM63_20540).
(3) cis-Aconitate <=> Isocitrate. Isocitrate <=> cis-Aconitate + H2O (R01900, EC 4.2.1.3). Catalysed by aconitate hydratase A / 2-methylisocitrate dehydratase: acnA.
(4) Isocitrate <=> Glyoxylate. Isocitrate <=> Succinate + Glyoxylate (R00479, EC 4.1.3.1). Catalysed by isocitrate/methylisocitrate lyase: EWM63_01535.
(5) Acetyl-CoA + Glyoxylate <=> (S)-Malate. (S)-Malate + CoA <=> Acetyl-CoA + H2O + Glyoxylate (R00472, EC 2.3.3.9). Catalysed by malate synthase: EWM63_29235.
(6) (S)-Malate <=> Oxaloacetate. Reaction R00342.

[Ubiquinone biosynthesis, prokaryotes, chorismate (+ polyprenyl-PP) => ubiquinol (module M00117, complete in this genome)]
(1) Chorismate <=> 4-Hydroxybenzoate. Reaction R01302.
(2) 4-Hydroxybenzoate + all-trans-Polyprenyl diphosphate <=> 4-Hydroxy-3-polyprenylbenzoate. Reaction R05000.
(3) 4-Hydroxy-3-polyprenylbenzoate <=> 2-Polyprenylphenol. 2-Polyprenylphenol + CO2 <=> 4-Hydroxy-3-polyprenylbenzoate (R04985, EC 4.1.1.98). Catalysed by 4-hydroxy-3-polyprenylbenzoate decarboxylase: EWM63_04770.
(4) 2-Polyprenylphenol <=> 2-Polyprenyl-6-hydroxyphenol. Reaction R08768.
(5) 2-Polyprenyl-6-hydroxyphenol <=> 2-Polyprenyl-6-methoxyphenol. 2-Polyprenyl-6-hydroxyphenol + S-Adenosyl-L-methionine <=> 2-Polyprenyl-6-methoxyphenol + S-Adenosyl-L-homocysteine (R08769, EC 2.1.1.222). Catalysed by 2-polyprenyl-6-hydroxyphenyl methylase / 3-demethylubiquinone-9 3-methyltransferase: ubiG (EWM63_06225).
(6) 2-Polyprenyl-6-methoxyphenol <=> 2-Methoxy-6-all-trans-polyprenyl-1,4-benzoquinol. Reaction R12658.
(7) 2-Methoxy-6-all-trans-polyprenyl-1,4-benzoquinol <=> 5-Methoxy-2-methyl-3-(all-trans-polyprenyl)benzene-1,4-diol. S-Adenosyl-L-methionine + 2-Methoxy-6-all-trans-polyprenyl-1,4-benzoquinol <=> S-Adenosyl-L-homocysteine + 5-Methoxy-2-methyl-3-(all-trans-polyprenyl)benzene-1,4-diol (R09737, EC 2.1.1.201). Catalysed by demethylmenaquinone methyltransferase / 2-methoxy-6-polyprenyl-1,4-benzoquinol methylase: ubiE (EWM63_10365).
(8) 5-Methoxy-2-methyl-3-(all-trans-polyprenyl)benzene-1,4-diol <=> 3-Demethylubiquinol. 5-Methoxy-2-methyl-3-(all-trans-polyprenyl)benzene-1,4-diol + Reduced acceptor + Oxygen <=> 3-Demethylubiquinol + Acceptor + H2O (R12067, EC 1.14.99.60). Catalysed by 3-demethoxyubiquinol 3-hydroxylase: coq7 (EWM63_08830).
(9) 3-Demethylubiquinol <=> Ubiquinol. S-Adenosyl-L-methionine + 3-Demethylubiquinol <=> S-Adenosyl-L-homocysteine + Ubiquinol (R12657, EC 2.1.1.64). Catalysed by 2-polyprenyl-6-hydroxyphenyl methylase / 3-demethylubiquinone-9 3-methyltransferase: ubiG.

[Tryptophan biosynthesis, chorismate => tryptophan (module M00023, complete in this genome)]
(1) Chorismate <=> Anthranilate. Chorismate + Ammonia <=> Anthranilate + Pyruvate + H2O (R00985, EC 4.1.3.27). Catalysed by anthranilate synthase component II: EWM63_09375. Alternatively: Chorismate + L-Glutamine <=> Anthranilate + Pyruvate + L-Glutamate (R00986, EC 4.1.3.27). Catalysed by anthranilate synthase component II: EWM63_09375.
(2) Anthranilate <=> N-(5-Phospho-D-ribosyl)anthranilate. Reaction R01073.
(3) N-(5-Phospho-D-ribosyl)anthranilate <=> 1-(2-Carboxyphenylamino)-1-deoxy-D-ribulose 5-phosphate. Reaction R03509.
(4) 1-(2-Carboxyphenylamino)-1-deoxy-D-ribulose 5-phosphate <=> Indoleglycerol phosphate. 1-(2-Carboxyphenylamino)-1-deoxy-D-ribulose 5-phosphate <=> Indoleglycerol phosphate + CO2 + H2O (R03508, EC 4.1.1.48). Catalysed by indole-3-glycerol phosphate synthase: trpC (EWM63_09390).
(5) Indoleglycerol phosphate <=> L-Tryptophan. Reaction R02722.

[Phenylalanine biosynthesis, chorismate => phenylpyruvate => phenylalanine (module M00024, complete in this genome)]
(1) Chorismate <=> Prephenate (R01715, EC 5.4.99.5). Catalysed by chorismate mutase / prephenate dehydratase: pheA (EWM63_06200).
(2) Prephenate <=> Phenylpyruvate. Prephenate <=> Phenylpyruvate + H2O + CO2 (R01373, EC 4.2.1.51). Catalysed by chorismate mutase / prephenate dehydratase: pheA.
(3) Phenylpyruvate <=> L-Phenylalanine. L-Phenylalanine + 2-Oxoglutarate <=> Phenylpyruvate + L-Glutamate (R00694, EC 2.6.1.1, 2.6.1.57). Catalysed by aspartate aminotransferase: EWM63_00180; aromatic-amino-acid transaminase: EWM63_20840.

[Leucine biosynthesis, 2-oxoisovalerate => 2-oxoisocaproate (module M00432, complete in this genome)]
(1) 3-Methyl-2-oxobutanoic acid + Acetyl-CoA <=> alpha-Isopropylmalate. Reaction R01213.
(2) alpha-Isopropylmalate <=> (2R,3S)-3-Isopropylmalate. alpha-Isopropylmalate <=> 2-Isopropylmaleate + H2O (R03968, EC 4.2.1.33). Catalysed by 3-isopropylmalate/(R)-2-methylmalate dehydratase large subunit: leuC (EWM63_20005); 3-isopropylmalate/(R)-2-methylmalate dehydratase small subunit: leuD (EWM63_20015). Then: (2R,3S)-3-Isopropylmalate <=> 2-Isopropylmaleate + H2O (R04001, EC 4.2.1.33). Catalysed by 3-isopropylmalate/(R)-2-methylmalate dehydratase large subunit: leuC; 3-isopropylmalate/(R)-2-methylmalate dehydratase small subunit: leuD.
(3) (2R,3S)-3-Isopropylmalate => 4-Methyl-2-oxopentanoate. (2R,3S)-3-Isopropylmalate + NAD+ <=> (2S)-2-Isopropyl-3-oxosuccinate + NADH + H+ (R04426, EC 1.1.1.85). Catalysed by 3-isopropylmalate dehydrogenase: leuB (EWM63_20020). Then: 4-Methyl-2-oxopentanoate + CO2 <=> (2S)-2-Isopropyl-3-oxosuccinate (R01652). Non-enzymatic.

[dTDP-L-Rha biosynthesis, Glc-1P => dTDP-L-Rha (module M00793, complete in this genome)]
(1) D-Glucose 1-phosphate <=> dTDP-glucose. dTTP + D-Glucose 1-phosphate <=> Diphosphate + dTDP-glucose (R02328, EC 2.7.7.24). Catalysed by glucose-1-phosphate thymidylyltransferase: rfbA (EWM63_17080).
(2) dTDP-glucose <=> dTDP-4-oxo-6-deoxy-D-glucose. dTDP-glucose <=> dTDP-4-oxo-6-deoxy-D-glucose + H2O (R06513, EC 4.2.1.46). Catalysed by dTDP-glucose 4,6-dehydratase: rfbB (EWM63_17075).
(3) dTDP-4-oxo-6-deoxy-D-glucose <=> dTDP-4-dehydro-beta-L-rhamnose (R06514, EC 5.1.3.13). Catalysed by dTDP-4-dehydrorhamnose 3,5-epimerase: rfbC (EWM63_17085).
(4) dTDP-4-dehydro-beta-L-rhamnose <=> dTDP-L-rhamnose. Reaction R02777.

[Cysteine biosynthesis, serine => cysteine (module M00021, complete in this genome)]
(1) L-Serine <=> O-Acetyl-L-serine. L-Serine + Acetyl-CoA <=> O-Acetyl-L-serine + CoA (R00586, EC 2.3.1.30). Catalysed by serine O-acetyltransferase: cysE (EWM63_02350), EWM63_23475.
(2) O-Acetyl-L-serine + Hydrogen sulfide <=> L-Cysteine. O-Acetyl-L-serine + Hydrogen sulfide <=> L-Cysteine + Acetate (R00897, EC 2.5.1.47). Catalysed by cysteine synthase: cysK (EWM63_15980).

[Zeaxanthin biosynthesis, lycopene => beta-carotene => zeaxanthin (module M01045, complete in this genome)]
(1) Lycopene <=> gamma-Carotene (R05341, EC 5.5.1.19). Catalysed by lycopene beta-cyclase: crtY (EWM63_09925).
(2) gamma-Carotene <=> beta-Carotene (R03824, EC 5.5.1.19). Catalysed by lycopene beta-cyclase: crtY.
(3) beta-Carotene <=> beta-Cryptoxanthin. Reaction R07558.
(4) beta-Cryptoxanthin <=> Zeaxanthin. Reaction R07559.

[Siroheme biosynthesis, glutamyl-tRNA => siroheme (module M00846, partly present)]
(1) L-Glutamyl-tRNA(Glu) <=> (S)-4-Amino-5-oxopentanoate. Reaction R04109.
(2) (S)-4-Amino-5-oxopentanoate <=> 5-Aminolevulinate. 5-Aminolevulinate <=> (S)-4-Amino-5-oxopentanoate (R02272, EC 5.4.3.8). Catalysed by glutamate-1-semialdehyde 2,1-aminomutase: hemL (EWM63_16985).
(3) 5-Aminolevulinate <=> Porphobilinogen. 2 5-Aminolevulinate <=> Porphobilinogen + 2 H2O (R00036, EC 4.2.1.24). Catalysed by porphobilinogen synthase: hemB (EWM63_10855).
(4) Porphobilinogen <=> Hydroxymethylbilane. 4 Porphobilinogen + H2O <=> Hydroxymethylbilane + 4 Ammonia (R00084, EC 2.5.1.61). Catalysed by hydroxymethylbilane synthase: hemC (EWM63_04045).
(5) Hydroxymethylbilane <=> Uroporphyrinogen III. Reaction R03165.
(6) Uroporphyrinogen III <=> Precorrin 2. 2 S-Adenosyl-L-methionine + Uroporphyrinogen III <=> 2 S-Adenosyl-L-homocysteine + Precorrin 2 (R03194, EC 2.1.1.107). Catalysed by uroporphyrin-III C-methyltransferase: cobA (EWM63_05350).
(7) Precorrin 2 <=> Sirohydrochlorin. Reaction R03947.
(8) Sirohydrochlorin <=> Siroheme. Reaction R02864.

[Ornithine-ammonia cycle (module M00978, partly present)]
(1) Ammonia <=> L-Glutamine. Reaction R00253.
(2) L-Glutamine <=> Carbamoyl phosphate. 2 ATP + L-Glutamine + HCO3- + H2O <=> 2 ADP + Orthophosphate + L-Glutamate + Carbamoyl phosphate (R00575, EC 6.3.5.5). Catalysed by carbamoyl-phosphate synthase large subunit: carB (EWM63_02520); carbamoyl-phosphate synthase small subunit: carA (EWM63_02525).
(3) Carbamoyl phosphate <=> L-Citrulline. Carbamoyl phosphate + L-Ornithine <=> Orthophosphate + L-Citrulline (R01398, EC 2.1.3.3). Catalysed by ornithine carbamoyltransferase: argF (EWM63_05150).
(4) L-Citrulline <=> N-(L-Arginino)succinate. Reaction R01954.
(5) N-(L-Arginino)succinate <=> L-Arginine. N-(L-Arginino)succinate <=> Fumarate + L-Arginine (R01086, EC 4.3.2.1). Catalysed by argininosuccinate lyase: argH (EWM63_16610).
(6) L-Arginine <=> CO2 + Ammonia. Reaction R13308.

[Further reactions]
- Coproporphyrinogen III <=> Protoporphyrinogen IX. Coproporphyrinogen III + 2 S-Adenosyl-L-methionine <=> Protoporphyrinogen IX + 2 CO2 + 2 L-Methionine + 2 5'-Deoxyadenosine (R06895, EC 1.3.98.3). Catalysed by oxygen-independent coproporphyrinogen III oxidase: hemN (EWM63_13345).
- 2-Phosphoglycolate <=> Glycolate. 2-Phosphoglycolate + H2O <=> Glycolate + Orthophosphate (R01334, EC 3.1.3.18). Catalysed by phosphoglycolate phosphatase: EWM63_13385, EWM63_18920.
- Glycolate + Oxygen <=> Glyoxylate + Hydrogen peroxide (R00475, EC 1.1.3.15). Catalysed by glycolate dehydrogenase FAD-binding subunit: glcE (EWM63_00595); glycolate dehydrogenase iron-sulfur subunit: glcF (EWM63_00590).
- Glycine <=> Ammonia. Glycine + Tetrahydrofolate + NAD+ <=> 5,10-Methylenetetrahydrofolate + Ammonia + CO2 + NADH + H+ (R01221, EC 1.4.1.27). Catalysed by glycine cleavage system P protein (glycine dehydrogenase): gcvP (EWM63_24225); glycine cleavage system T protein (aminomethyltransferase): gcvT (EWM63_24235); glycine cleavage system H protein: gcvH (EWM63_24230).
- GTP <=> 2,5-Diamino-6-(5-phospho-D-ribosylamino)pyrimidin-4(3H)-one. GTP + 4 H2O <=> Formate + 2,5-Diamino-6-(5-phospho-D-ribosylamino)pyrimidin-4(3H)-one + 2 Orthophosphate (R00425, EC 3.5.4.25). Catalysed by GTP cyclohydrolase II: ribA (EWM63_21330); 3,4-dihydroxy 2-butanone 4-phosphate synthase / GTP cyclohydrolase II: ribB (EWM63_04790).
- 2,5-Diamino-6-(5-phospho-D-ribosylamino)pyrimidin-4(3H)-one <=> 5-Amino-6-(5'-phosphoribosylamino)uracil. 2,5-Diamino-6-(5-phospho-D-ribosylamino)pyrimidin-4(3H)-one + H2O <=> 5-Amino-6-(5'-phosphoribosylamino)uracil + Ammonia (R03459, EC 3.5.4.26). Catalysed by diaminohydroxyphosphoribosylaminopyrimidine deaminase / 5-amino-6-(5-phosphoribosylamino)uracil reductase: ribD (EWM63_04840).
- 5-Amino-6-(5'-phosphoribosylamino)uracil <=> 5-Amino-6-(5'-phospho-D-ribitylamino)uracil. 5-Amino-6-(5'-phospho-D-ribitylamino)uracil + NADP+ <=> 5-Amino-6-(5'-phosphoribosylamino)uracil + NADPH + H+ (R03458, EC 1.1.1.193). Catalysed by diaminohydroxyphosphoribosylaminopyrimidine deaminase / 5-amino-6-(5-phosphoribosylamino)uracil reductase: ribD.
- D-Ribulose 5-phosphate <=> L-3,4-Dihydroxybutan-2-one 4-phosphate. D-Ribulose 5-phosphate <=> L-3,4-Dihydroxybutan-2-one 4-phosphate + Formate (R07281, EC 4.1.99.12). Catalysed by 3,4-dihydroxy 2-butanone 4-phosphate synthase / GTP cyclohydrolase II: ribB.
- Demethylmenaquinol <=> Menaquinol. Demethylmenaquinol + S-Adenosyl-L-methionine <=> Menaquinol + S-Adenosyl-L-homocysteine (R09736, EC 2.1.1.163). Catalysed by demethylmenaquinone methyltransferase / 2-methoxy-6-polyprenyl-1,4-benzoquinol methylase: ubiE.
- D-Mannose 1-phosphate <=> GDP-mannose. GTP + D-Mannose 1-phosphate <=> Diphosphate + GDP-mannose (R00885, EC 2.7.7.13). Catalysed by mannose-1-phosphate guanylyltransferase: EWM63_05605.
- 4-Phospho-L-aspartate <=> L-Aspartate 4-semialdehyde. L-Aspartate 4-semialdehyde + Orthophosphate + NADP+ <=> 4-Phospho-L-aspartate + NADPH + H+ (R02291, EC 1.2.1.11). Catalysed by aspartate-semialdehyde dehydrogenase: asd (EWM63_20025).
- LL-2,6-Diaminoheptanedioate <=> meso-2,6-Diaminoheptanedioate (R02735, EC 5.1.1.7). Catalysed by diaminopimelate epimerase: EWM63_11420.
- meso-2,6-Diaminoheptanedioate <=> L-Lysine. meso-2,6-Diaminoheptanedioate <=> L-Lysine + CO2 (R00451, EC 4.1.1.20). Catalysed by diaminopimelate decarboxylase: lysA (EWM63_10820).
- 3-Dehydroquinate <=> 3-Dehydroshikimate. 3-Dehydroquinate <=> 3-Dehydroshikimate + H2O (R03084, EC 4.2.1.10). Catalysed by 3-dehydroquinate dehydratase II: aroQ (EWM63_00245), aroQ (EWM63_16925).
- Shikimate 3-phosphate <=> 5-O-(1-Carboxyvinyl)-3-phosphoshikimate. Phosphoenolpyruvate + Shikimate 3-phosphate <=> Orthophosphate + 5-O-(1-Carboxyvinyl)-3-phosphoshikimate (R03460, EC 2.5.1.19). Catalysed by 3-phosphoshikimate 1-carboxyvinyltransferase: aroA (EWM63_06185).
- L-Tryptophan <=> Tryptamine. L-Tryptophan <=> Tryptamine + CO2 (R00685, EC 4.1.1.105, 4.1.1.28). Catalysed by aromatic-L-amino-acid/L-tryptophan decarboxylase: EWM63_23005.
- 3-Methyl-2-oxobutanoic acid <=> 2-Dehydropantoate. 5,10-Methylenetetrahydrofolate + 3-Methyl-2-oxobutanoic acid + H2O <=> Tetrahydrofolate + 2-Dehydropantoate (R01226, EC 2.1.2.11). Catalysed by 3-methyl-2-oxobutanoate hydroxymethyltransferase: panB (EWM63_15690).
- L-Homoserine <=> O-Phospho-L-homoserine. ATP + L-Homoserine <=> ADP + O-Phospho-L-homoserine (R01771, EC 2.7.1.39). Catalysed by homoserine kinase type II: EWM63_08590.
- delta-Carotene <=> alpha-Carotene (R06962, EC 5.5.1.19). Catalysed by lycopene beta-cyclase: crtY.
- Prephenate <=> L-Arogenate. Oxaloacetate + L-Arogenate <=> L-Aspartate + Prephenate (R01731, EC 2.6.1.57). Catalysed by aromatic-amino-acid transaminase: EWM63_20840.
- L-Arogenate <=> L-Phenylalanine. L-Arogenate <=> L-Phenylalanine + H2O + CO2 (R00691, EC 4.2.1.51). Catalysed by chorismate mutase / prephenate dehydratase: pheA.
